1965572.0 (lanl/friendlyNets): genome-scale metabolic model of Pseudoflavonifractor sp. An176
File 1965572.0.xml in the GitHub repository lanl/friendlyNets.

The model has 943 reactions, 914 metabolites and 529 genes. Metabolites by compartment: cytosol 824, extracellular space 90.
The model file names no subsystems; reactions are grouped by the subsystem or pathway that their identifiers have in BiGG, VMH, KEGG or MetaCyc, so a group may be only a fragment of its pathway.

Subsystems (reactions, genes):
- Reactions with no subsystem: 227, 164
- Transport: 102, 70
- Exchange and demand reactions: 93, 0
- Purine metabolism: 57, 34
- Pyrimidine metabolism: 46, 31
- Fatty acid biosynthesis: 24, 10
- Arginine and proline metabolism: 21, 20
- Glycine, serine and threonine metabolism: 16, 14
- Porphyrin and chlorophyll metabolism: 15, 7
- Cysteine and methionine metabolism: 14, 14
- Glycolysis / Gluconeogenesis: 14, 14
- Alanine, aspartate and glutamate metabolism: 14, 22
- Phenylalanine, tyrosine and tryptophan biosynthesis: 14, 11
- Lysine biosynthesis: 14, 10
- Terpenoid backbone biosynthesis: 14, 9
- Galactose metabolism: 13, 10
- Histidine metabolism: 11, 13
- Amino sugar and nucleotide sugar metabolism: 11, 19
- Nicotinate and nicotinamide metabolism: 11, 8
- Ubiquinone and other terpenoid-quinone biosynthesis: 11, 5
- Valine, leucine and isoleucine biosynthesis: 10, 8
- biotin biosynthesis I: 10, 3
- One carbon pool by folate: 9, 6
- Thiamine metabolism: 8, 6
- Peptidoglycan biosynthesis: 7, 6
- Citrate cycle (TCA cycle): 7, 6
- Pantothenate and CoA biosynthesis: 7, 4
- Pentose and glucuronate interconversions: 6, 5
- Fatty acid elongation: 6, 1
- Starch and sucrose metabolism: 6, 6
- Pentose phosphate pathway: 6, 9
- Biotin metabolism: 6, 1
- Glycerophospholipid metabolism: 5, 2
- Vitamin B6 metabolism: 5, 3
- Pyruvate metabolism: 5, 6
- Methane metabolism: 4, 4
- Folate biosynthesis: 4, 4
- Valine, leucine and isoleucine degradation: 4, 2
- molybdenum cofactor biosynthesis: 4, 5
- Glyoxylate and dicarboxylate metabolism: 3, 6
- Carbon fixation in photosynthetic organisms: 3, 5
- Streptomycin biosynthesis: 3, 3
- Propanoate metabolism: 3, 4
- D-Glutamine and D-glutamate metabolism: 3, 3
- superpathway of chorismate metabolism: 3, 0
- ubiquinol-8 biosynthesis (eukaryotic): 3, 0
- glycine biosynthesis II: 3, 0
- Benzoate degradation: 2, 2
- Lysine degradation: 2, 1
- Taurine and hypotaurine metabolism: 2, 2
- Inositol phosphate metabolism: 2, 1
- Riboflavin metabolism: 2, 1
- Nitrogen metabolism: 2, 1
- Fructose and mannose metabolism: 2, 1
- Glutathione metabolism: 2, 2
- ATP biosynthesis: 2, 7
- adenosylcobalamin biosynthesis II (aerobic): 2, 1
- D-Alanine metabolism: 2, 3
- Glycerolipid metabolism: 2, 2
- long-chain fatty acid activation: 2, 1
- L-methionine biosynthesis I: 2, 0
- S-adenosyl-L-methionine cycle I: 1, 1
- (aminomethyl)phosphonate degradation: 1, 1
- Fatty Acid Degradation: 1, 1
- L-lysine biosynthesis I: 1, 1
- rubber biosynthesis: 1, 1
- glycerol degradation V: 1, 2
- Tyrosine metabolism: 1, 1
- Butanoate metabolism: 1, 1
- Sulfur metabolism: 1, 2
- Selenocompound metabolism: 1, 1
- L-ascorbate degradation I (bacterial, anaerobic): 1, 1
- beta-Alanine metabolism: 1, 1
- Aminobenzoate degradation: 1, 2
- Lipopolysaccharide biosynthesis: 1, 2
- 9-decynoate biosynthesis: 1, 2
- sedoheptulose bisphosphate bypass: 1, 2
- Phenylalanine metabolism: 1, 5
- thiamine diphosphate biosynthesis I (E. coli): 1, 1
- prenylated FMNH2 biosynthesis: 1, 1
- S-methyl-5'-thioadenosine degradation III: 1, 1
- methylerythritol phosphate pathway I: 1, 1
- glycogen degradation I: 1, 2
- Tryptophan metabolism: 1, 0
- L-lysine degradation VII: 1, 0
- poly(ribitol phosphate) wall teichoic acid biosynthesis I (B. subtilis): 1, 0
- enterobacterial common antigen biosynthesis: 1, 0
- trehalose biosynthesis I: 1, 0
- pyridoxal 5'-phosphate biosynthesis II: 1, 0
- mixed acid fermentation: 1, 0
- L-cysteine degradation II: 1, 0

Biomass reaction biomass: 0.00719528 Siroheme + 0.00719528 Calomide + 0.00719528 Mn2+ + 0.0544956 L-Tryptophan + 0.0251172 Phosphatidylglycerol dioctadecanoyl + 0.00309563 Stearoyllipoteichoic acid (n=24), linked, unsubstituted + 0.00309563 Stearoyllipoteichoic acid (n=24), linked, glucose substituted + 0.0251172 phosphatidylethanolamine dioctadecanoyl + 0.00719528 Heme + 0.0251172 Stearoylcardiolipin (B. subtilis) + 0.00309563 Stearoyllipoteichoic acid (n=24), linked, N-acetyl-D-glucosamine + 0.00309563 tcam + 0.00719528 Ca2+ + 0.00719528 Zn2+ + 0.00309563 Stearoyllipoteichoic acid (n=24), linked, D-alanine substituted + 0.00719528 Cl- + 0.00719528 2-Demethylmenaquinone 8 + 0.0116907 dGTP + 0.00719528 S-Adenosyl-L-methionine + 0.409331 Glycine + 0.176189 L-Phenylalanine + RNA transcription + Protein biosynthesis + 0.161028 L-Proline + 0.00719528 Tetrahydrofolate + 0.00719528 FAD + 0.0151845 TTP + 0.0424026 GTP + 0.00309563 glycerol teichoic acid (n=45), linked, unsubstituted + 0.11104 L-Tyrosine + 0.186842 L-Threonine + 0.267561 L-Alanine + 0.00719528 Sulfate + 0.0261242 CTP + 0.261005 L-Glutamine + 41.2914 ATP + 0.00719528 NADP + 0.056954 L-Cysteine + 0.00719528 Fe2+ + 0.00719528 BIOT + 0.193398 L-Arginine + 0.00719528 Putrescine + 0.34746 L-Leucine + 0.00719528 UDP-N-acetylglucosamine + 0.00719528 CoA + 0.00719528 ACP + 0.00719528 Spermidine + 0.148326 L-Aspartate + 0.00719528 TPP + 0.00309563 glycerol teichoic acid (n=45), linked, D-ala substituted + 0.00719528 Mg + 0.00309563 Bactoprenyl diphosphate + 0.00719528 NAD + DNA replication + 0.261005 L-Glutamate + 0.00309563 Peptidoglycan polymer (n subunits) + 0.0151845 dATP + 0.00719528 FMN + 0.00719528 K+ + 0.216753 L-Serine + 0.00719528 GSH + 0.00719528 Menaquinone 8 + 0.307716 L-Valine + 0.148326 L-Asparagine + 41.257 H+ + 0.0819482 L-Histidine + 0.113498 L-Methionine + 0.0116907 dCTP + 0.00719528 Riboflavin + 0.270429 L-Isoleucine + 0.0282247 UTP + 0.00719528 5-Methyltetrahydrofolate + 0.00719528 fe3 + 0.323695 L-Lysine + 0.00719528 10-Formyltetrahydrofolate + 0.00309563 glycerol teichoic acid (n=45), linked, glucose substituted + 0.00719528 Ubiquinone-8 + 0.00719528 Co2+ + 0.00719528 Cu2+ + 0.00719528 Pyridoxal phosphate => 0.00719528 Cobinamide + 0.00719528 apo-ACP + 0.00719528 Dimethylbenzimidazole + Biomass + 41.2498 Phosphate + 41.257 ADP + 0.0123825 Peptidoglycan polymer (n-1 subunits) + 45.354 H2O + 0.184897 PPi